A KEGG organism pathway
Organism: Sphingobacterium sp. 21 (Prokaryotes > Bacteria > Bacteroidota > Sphingobacterium)
Genes are placed on KEGG's reference pathway by orthology. The organism may not use every step.

Reaction sequence 1:
1. Pyruvate => (R)-2-Methylmalate. Acetyl-CoA + Pyruvate + H2O <=> (R)-2-Methylmalate + CoA (R07399, EC 2.3.3.21). Catalysed by (R)-citramalate synthase: Sph21_2280.
2. (R)-2-Methylmalate <=> 2-Methylmaleate. (R)-2-Methylmalate <=> 2-Methylmaleate + H2O (R03896, EC 4.2.1.35). Catalysed by 3-isopropylmalate/(R)-2-methylmalate dehydratase large subunit: Sph21_2282; 3-isopropylmalate/(R)-2-methylmalate dehydratase small subunit: Sph21_2281.
3. 2-Methylmaleate <=> D-erythro-3-Methylmalate. 2-Methylmaleate + H2O <=> D-erythro-3-Methylmalate (R03898, EC 4.2.1.35). Catalysed by 3-isopropylmalate/(R)-2-methylmalate dehydratase large subunit: Sph21_2282; 3-isopropylmalate/(R)-2-methylmalate dehydratase small subunit: Sph21_2281.
4. D-erythro-3-Methylmalate <=> 2-Oxobutanoate. 2-Oxobutanoate + CO2 + NADH + H+ <=> D-erythro-3-Methylmalate + NAD+ (R00994, EC 1.1.1.85). Catalysed by 3-isopropylmalate dehydrogenase: Sph21_2279.

Further reactions:
Pyruvate => (S)-2-Acetolactate. (S)-2-Acetolactate + CO2 <=> 2 Pyruvate (R00226, EC 2.2.1.6). Catalysed by acetolactate synthase I/II/III large subunit: Sph21_2289; acetolactate synthase I/III small subunit: Sph21_2287.
Itaconate <=> Itaconyl-CoA. ATP + Itaconate + CoA <=> ADP + Orthophosphate + Itaconyl-CoA (R02404, EC 6.2.1.5). Catalysed by succinyl-CoA synthetase alpha subunit: Sph21_2418; succinyl-CoA synthetase beta subunit: Sph21_3338.

Name of this pathway: C5-Branched dibasic acid metabolism - Sphingobacterium sp. 21
KEGG pathway shg00660
Class: Metabolism > Carbohydrate metabolism

Modules complete in this genome:
Isoleucine biosynthesis, pyruvate => 2-oxobutanoate (M00535)
